Valine, leucine, and isoleucine metabolism in Streptococcus agalactiae GB00543
Subsystem of AGORA2 Streptococcus agalactiae GB00543, a genome-scale metabolic model of Streptococcus agalactiae GB00543, version 2.01. It holds 12 reactions and 6 genes.

- H+ + 2 Pyruvate -> (S)-2-Acetolactate + CO2 in the cytosol. acetolactate synthase (EC 2.2.1.6), encoded by alsS [WP_000140344.1].
- H+ + Pyruvate + Thiamine diphosphate -> CO2 + Hydroxy ethyl Thiamin diphosphate in the cytosol. pyruvatethiamin diphosphate acetaldehydetransferase (EC 2.2.1.6), encoded by SAG0326_RS117805 or alsS [WP_000140344.1].
- 3-hydroxy-2-methylpropanoate + NAD+ -> 2-methyl-3-oxopropanoate + H+ + NADH in the cytosol. 3 hydroxyisobutyrate dehydrogenase (EC 1.1.1.31), encoded by SAG0326_RS117040.
- 2-Oxoglutarate + L-isoleucine <-> 3-methyl-2-oxopentanoate + L-glutamate in the cytosol. Isoleucine Transaminase (EC 2.6.1.42), encoded by 1154917.3.445_18.peg.
- 3-methyl-2-oxopentanoate + CoA + NAD+ -> 2-methylbutanoyl-CoA(4-) + CO2 + NADH in the cytosol. 2-oxoisovalerate dehydrogenase (acylating; 3-methyl-2-oxopentanoate) (EC 1.2.1.25), no gene assigned.
- 2-Oxoglutarate + L-leucine <-> 4-methyl-2-oxopentanoate + L-glutamate in the cytosol. Leucine Transaminase (EC 2.6.1.42, 2.6.1.6, 2.6.1.67), encoded by 1154917.3.445_18.peg.
- 4-methyl-2-oxopentanoate + CoA + NAD+ <-> CO2 + Isovaleryl-CoA + NADH in the cytosol. 2-oxoisovalerate dehydrogenase (acylating; 4-methyl-2-oxopentaoate) (EC 1.2.1.25), no gene assigned.
- 2-Oxoglutarate + L-valine <-> 3-methyl-2-oxobutanoate + L-glutamate in the cytosol. Valine Transaminase (EC 2.6.1.42, 2.6.1.6), encoded by 1154917.3.445_18.peg.
- (S)-2-Aceto-2-hydroxybutanoate + H+ + NADPH <-> (R)-2,3-Dihydroxy-3-methylpentanoate + NADP+ in the cytosol. ketol-acid reductoisomerase (2-Acetolactate) (EC 1.1.1.86), no gene assigned.
- (R)-2,3-Dihydroxy-3-methylpentanoate -> 3-methyl-2-oxopentanoate + H2O in the cytosol. Dihydroxy-acid dehydratase (2,3-dihydroxy-3-methylpentanoate) (EC 4.2.1.9), no gene assigned.
- 2-methylacetoacetyl-CoA(4-) + CoA -> Acetyl-CoA + Propanoyl-CoA in the cytosol. 2-Methylacetyl-CoA thiolase (EC 2.3.1.16), encoded by SAG0326_RS113975.
- L-erythro-3-Methylmalyl-CoA <-> H2O + H+ + Mesaconyl-CoA in the cytosol. (2R,3S)-2-methylmalyl-CoA hydro-lyase (2-methylfumaryl-CoA-forming), encoded by WP_000667365.1.

Genes: alsS, SAG0326_RS117805, SAG0326_RS117040, 1154917.3.445_18.peg, SAG0326_RS113975, WP_000667365.1